Mus musculus (SchroederLabWSU/ecMMU1868-TPS): Reactions with no subsystem (part 6 of 6)
Organism: Mus musculus
2036 reactions and 1850 genes.

1665. usage_prot_Q8C7U7
   prot_pool → prot_Q8C7U7  (cytoplasm)
   Genes: Galnt6

1666. usage_prot_Q8C909
   prot_pool → prot_Q8C909  (cytoplasm)
   Genes: Adss2

1667. usage_prot_Q8C9B9
   prot_pool → prot_Q8C9B9  (cytoplasm)
   Genes: Dio1

1668. usage_prot_Q8C9C2
   prot_pool → prot_Q8C9C2  (cytoplasm)
   Genes: Minpp1

1669. usage_prot_Q8C9G0
   prot_pool → prot_Q8C9G0  (cytoplasm)
   Genes: Pde6a

1670. usage_prot_Q8CAA7
   prot_pool → prot_Q8CAA7  (cytoplasm)
   Genes: Pgm2l1

1671. usage_prot_Q8CAY6
   prot_pool → prot_Q8CAY6  (cytoplasm)
   Genes: Acat2

1672. usage_prot_Q8CE08
   prot_pool → prot_Q8CE08  (cytoplasm)
   Genes: Acp3

1673. usage_prot_Q8CEE7
   prot_pool → prot_Q8CEE7  (cytoplasm)
   Genes: Rdh13

1674. usage_prot_Q8CFE6
   prot_pool → prot_Q8CFE6  (cytoplasm)
   Genes: Slc38a2

1675. Glutamine transport, prec
   L-Glutamine [synaptic cleft] + Sodium [synaptic cleft] + 5.27292 prot_Q8CFE6 [cytoplasm] → L-Glutamine [presynaptic cytoplasm] + Sodium [presynaptic cytoplasm]
   Genes: Slc38a2

1676. usage_prot_Q8CFT2
   prot_pool → prot_Q8CFT2  (cytoplasm)
   Genes: Setd1b

1677. usage_prot_Q8CFV9
   prot_pool → prot_Q8CFV9  (cytoplasm)
   Genes: Rfk

1678. usage_prot_Q8CG76
   prot_pool → prot_Q8CG76  (cytoplasm)
   Genes: Akr7a5

1679. usage_prot_Q8CGD9
   prot_pool → prot_Q8CGD9  (cytoplasm)
   Genes: Atp1a3

1680. usage_prot_Q8CGV2
   prot_pool → prot_Q8CGV2  (cytoplasm)
   Genes: Tph2

1681. usage_prot_Q8CGV4
   prot_pool → prot_Q8CGV4  (cytoplasm)
   Genes: Rdh1

1682. usage_prot_Q8CH36
   prot_pool → prot_Q8CH36  (cytoplasm)
   Genes: Slc36a4

1683. usage_prot_Q8CIA5
   prot_pool → prot_Q8CIA5  (cytoplasm)
   Genes: Slc35b4

1684. usage_prot_Q8CIF2
   prot_pool → prot_Q8CIF2  (cytoplasm)
   Genes: Aldh1l1

1685. usage_prot_Q8CIH5
   prot_pool → prot_Q8CIH5  (cytoplasm)
   Genes: Plcg2

1686. usage_prot_Q8CIX8
   prot_pool → prot_Q8CIX8  (cytoplasm)
   Genes: Lgsn

1687. usage_prot_Q8CJ23
   prot_pool → prot_Q8CJ23  (cytoplasm)
   Genes: Slc25a14

1688. usage_prot_Q8JZL3
   prot_pool → prot_Q8JZL3  (cytoplasm)
   Genes: Thtpa

1689. usage_prot_Q8JZR6
   prot_pool → prot_Q8JZR6  (cytoplasm)
   Genes: Slc4a8

1690. usage_prot_Q8JZR7
   prot_pool → prot_Q8JZR7  (cytoplasm)
   Genes: Slc17a7

1691. usage_prot_Q8JZS7
   prot_pool → prot_Q8JZS7  (cytoplasm)
   Genes: Hmgcll1

1692. usage_prot_Q8JZX7
   prot_pool → prot_Q8JZX7  (cytoplasm)
   Genes: Sult1e1

1693. usage_prot_Q8JZZ1
   prot_pool → prot_Q8JZZ1  (cytoplasm)
   Genes: Gulo

1694. R03184 PLUS R00647, EC 1.1.3.8
   L-Gulono-1,4-Lactone + Oxygen + 0.015761 prot_Q8JZZ1 → L-Ascorbate + Hydrogen Peroxide + H+  (cytoplasm)
   Genes: Gulo
   Rhea 32363, 32364; KEGG R10053; MetaNetX MNXR116004

1695. R03184 PLUS R00647 (reversible), EC 1.1.3.8
   L-Ascorbate + Hydrogen Peroxide + H+ + 0.015761 prot_Q8JZZ1 → L-Gulono-1,4-Lactone + Oxygen  (cytoplasm)
   Genes: Gulo
   Rhea 32363, 32364; KEGG R10053; MetaNetX MNXR116004

1696. usage_prot_Q8K009
   prot_pool → prot_Q8K009  (cytoplasm)
   Genes: Aldh1l2

1697. usage_prot_Q8K023
   prot_pool → prot_Q8K023  (cytoplasm)
   Genes: Akr1c18

1698. usage_prot_Q8K078
   prot_pool → prot_Q8K078  (cytoplasm)
   Genes: Slco4a1

1699. usage_prot_Q8K0C4
   prot_pool → prot_Q8K0C4  (cytoplasm)
   Genes: Cyp51

1700. usage_prot_Q8K0H1
   prot_pool → prot_Q8K0H1  (cytoplasm)
   Genes: Slc47a1

1701. usage_prot_Q8K169
   prot_pool → prot_Q8K169  (cytoplasm)
   Genes: Ugt2b5

1702. usage_prot_Q8K183
   prot_pool → prot_Q8K183  (cytoplasm)
   Genes: Pdxk

1703. usage_prot_Q8K274
   prot_pool → prot_Q8K274  (cytoplasm)
   Genes: Fn3krp

1704. usage_prot_Q8K2C9
   prot_pool → prot_Q8K2C9  (cytoplasm)
   Genes: Hacd3

1705. usage_prot_Q8K2J0
   prot_pool → prot_Q8K2J0  (cytoplasm)
   Genes: Plcd3

1706. usage_prot_Q8K2P7
   prot_pool → prot_Q8K2P7  (cytoplasm)
   Genes: Slc38a1

1707. Glutamine transport, prec
   L-Glutamine [synaptic cleft] + Sodium [synaptic cleft] + 17.4101 prot_Q8K2P7 [cytoplasm] → L-Glutamine [presynaptic cytoplasm] + Sodium [presynaptic cytoplasm]
   Genes: Slc38a1

1708. usage_prot_Q8K358
   prot_pool → prot_Q8K358  (cytoplasm)
   Genes: Pigu

1709. usage_prot_Q8K395
   prot_pool → prot_Q8K395  (cytoplasm)
   Genes: Thnsl1

1710. usage_prot_Q8K3F7
   prot_pool → prot_Q8K3F7  (cytoplasm)
   Genes: Tdh

1711. usage_prot_Q8K3J7
   prot_pool → prot_Q8K3J7  (cytoplasm)
   Genes: Aacs

1712. usage_prot_Q8K3P0
   prot_pool → prot_Q8K3P0  (cytoplasm)
   Genes: Sdr9c7

1713. usage_prot_Q8K3R3
   prot_pool → prot_Q8K3R3  (cytoplasm)
   Genes: Plcd4

1714. usage_prot_Q8K440
   prot_pool → prot_Q8K440  (cytoplasm)
   Genes: Abca8b

1715. usage_prot_Q8K4D3
   prot_pool → prot_Q8K4D3  (cytoplasm)
   Genes: Slc36a1

1716. usage_prot_Q8K4D7
   prot_pool → prot_Q8K4D7  (cytoplasm)
   Genes: Plcz1

1717. usage_prot_Q8K4S1
   prot_pool → prot_Q8K4S1  (cytoplasm)
   Genes: Plce1

1718. usage_prot_Q8K4X7
   prot_pool → prot_Q8K4X7  (cytoplasm)
   Genes: Agpat4

1719. usage_prot_Q8K596
   prot_pool → prot_Q8K596  (cytoplasm)
   Genes: Slc8a2

1720. usage_prot_Q8QZR5
   prot_pool → prot_Q8QZR5  (cytoplasm)
   Genes: Gpt

1721. usage_prot_Q8R000
   prot_pool → prot_Q8R000  (cytoplasm)
   Genes: Slc51a

1722. usage_prot_Q8R070
   prot_pool → prot_Q8R070  (cytoplasm)
   Genes: Slc37a1

1723. usage_prot_Q8R071
   prot_pool → prot_Q8R071  (cytoplasm)
   Genes: Itpka

1724. usage_prot_Q8R084
   prot_pool → prot_Q8R084  (cytoplasm)
   Genes: Ugt2b1

1725. usage_prot_Q8R086
   prot_pool → prot_Q8R086  (cytoplasm)
   Genes: Suox

1726. usage_prot_Q8R0F7
   prot_pool → prot_Q8R0F7  (cytoplasm)
   Genes: Kynu

1727. usage_prot_Q8R0U8
   prot_pool → prot_Q8R0U8  (cytoplasm)
   Genes: Xylb

1728. usage_prot_Q8R0Z1
   prot_pool → prot_Q8R0Z1  (cytoplasm)
   Genes: Agmat

1729. usage_prot_Q8R0Z5
   prot_pool → prot_Q8R0Z5  (cytoplasm)
   Genes: Slc25a28

1730. usage_prot_Q8R123
   prot_pool → prot_Q8R123  (cytoplasm)
   Genes: Flad1

1731. usage_prot_Q8R139
   prot_pool → prot_Q8R139  (cytoplasm)
   Genes: Slc29a4

1732. usage_prot_Q8R1K7
   prot_pool → prot_Q8R1K7  (cytoplasm)
   Genes: Acsm2

1733. usage_prot_Q8R1Q7
   prot_pool → prot_Q8R1Q7  (cytoplasm)
   Genes: Arg2

1734. usage_prot_Q8R1Q9
   prot_pool → prot_Q8R1Q9  (cytoplasm)
   Genes: Rbks

1735. usage_prot_Q8R219
   prot_pool → prot_Q8R219  (cytoplasm)
   Genes: Cda

1736. usage_prot_Q8R2N1
   prot_pool → prot_Q8R2N1  (cytoplasm)
   Genes: Aqp3

1737. usage_prot_Q8R2Z3
   prot_pool → prot_Q8R2Z3  (cytoplasm)
   Genes: Slc26a7

1738. usage_prot_Q8R318
   prot_pool → prot_Q8R318  (cytoplasm)
   Genes: Akr1b10

1739. usage_prot_Q8R3B1
   prot_pool → prot_Q8R3B1  (cytoplasm)
   Genes: Plcd1

1740. usage_prot_Q8R3H3
   prot_pool → prot_Q8R3H3  (cytoplasm)
   Genes: Echdc2

1741. usage_prot_Q8R4G6
   prot_pool → prot_Q8R4G6  (cytoplasm)
   Genes: Mgat5

1742. usage_prot_Q8R4H7
   prot_pool → prot_Q8R4H7  (cytoplasm)
   Genes: Nags

1743. usage_prot_Q8R4N0
   prot_pool → prot_Q8R4N0  (cytoplasm)
   Genes: Clybl

1744. usage_prot_Q8R4V3
   prot_pool → prot_Q8R4V3  (cytoplasm)
   Genes: Acat3

1745. usage_prot_Q8R4X1
   prot_pool → prot_Q8R4X1  (cytoplasm)
   Genes: Acer1

1746. usage_prot_Q8R5C9
   prot_pool → prot_Q8R5C9  (cytoplasm)
   Genes: Acacb

1747. usage_prot_Q8VC60
   prot_pool → prot_Q8VC60  (cytoplasm)
   Genes: Glb1l

1748. usage_prot_Q8VC69
   prot_pool → prot_Q8VC69  (cytoplasm)
   Genes: Slc22a6

1749. usage_prot_Q8VCA0
   prot_pool → prot_Q8VCA0  (cytoplasm)
   Genes: Slc22a19

1750. usage_prot_Q8VCA4
   prot_pool → prot_Q8VCA4  (cytoplasm)
   Genes: Cyp4f15

1751. usage_prot_Q8VCB3
   prot_pool → prot_Q8VCB3  (cytoplasm)
   Genes: Gys2

1752. usage_prot_Q8VCC1
   prot_pool → prot_Q8VCC1  (cytoplasm)
   Genes: Hpgd

1753. usage_prot_Q8VCE6
   prot_pool → prot_Q8VCE6  (cytoplasm)
   Genes: Nt5m

1754. usage_prot_Q8VCF1
   prot_pool → prot_Q8VCF1  (cytoplasm)
   Genes: Cant1

1755. usage_prot_Q8VCH0
   prot_pool → prot_Q8VCH0  (cytoplasm)
   Genes: Acaa1b

1756. usage_prot_Q8VCH6
   prot_pool → prot_Q8VCH6  (cytoplasm)
   Genes: Dhcr24

1757. usage_prot_Q8VCH7
   prot_pool → prot_Q8VCH7  (cytoplasm)
   Genes: Rdh10

1758. usage_prot_Q8VCN3
   prot_pool → prot_Q8VCN3  (cytoplasm)
   Genes: Ugt2b37

1759. usage_prot_Q8VCN5
   prot_pool → prot_Q8VCN5  (cytoplasm)
   Genes: Cth

1760. usage_prot_Q8VCS3
   prot_pool → prot_Q8VCS3  (cytoplasm)
   Genes: Fam20b

1761. usage_prot_Q8VCT4
   prot_pool → prot_Q8VCT4  (cytoplasm)
   Genes: Ces1d

1762. usage_prot_Q8VCX1
   prot_pool → prot_Q8VCX1  (cytoplasm)
   Genes: Akr1d1

1763. usage_prot_Q8VCY5
   prot_pool → prot_Q8VCY5  (cytoplasm)
   Genes: Slc17a3

1764. usage_prot_Q8VCZ9
   prot_pool → prot_Q8VCZ9  (cytoplasm)
   Genes: Prodh2

1765. usage_prot_Q8VD53
   prot_pool → prot_Q8VD53  (cytoplasm)
   Genes: Acer2

1766. usage_prot_Q8VDB9
   prot_pool → prot_Q8VDB9  (cytoplasm)
   Genes: Slc6a20a

1767. usage_prot_Q8VDE6
   prot_pool → prot_Q8VDE6  (cytoplasm)
   Genes: Slc22a26

1768. usage_prot_Q8VDF0
   prot_pool → prot_Q8VDF0  (cytoplasm)
   Genes: B4galnt1

1769. usage_prot_Q8VDG5
   prot_pool → prot_Q8VDG5  (cytoplasm)
   Genes: Ppcs

1770. usage_prot_Q8VDT1
   prot_pool → prot_Q8VDT1  (cytoplasm)
   Genes: Slc5a9

1771. usage_prot_Q8VE11
   prot_pool → prot_Q8VE11  (cytoplasm)
   Genes: Mtmr6

1772. usage_prot_Q8VEK9
   prot_pool → prot_Q8VEK9  (cytoplasm)
   Genes: Slc15a2

1773. Cys-Gly transport, prec
   L-Cysteinylglycine [synaptic cleft] + H+ [synaptic cleft] + 0.231547 prot_Q8VEK9 [cytoplasm] → L-Cysteinylglycine [presynaptic cytoplasm] + H+ [presynaptic cytoplasm]
   Genes: Slc15a2

1774. usage_prot_Q8VHL1
   prot_pool → prot_Q8VHL1  (cytoplasm)
   Genes: Setd7

1775. usage_prot_Q8VI38
   prot_pool → prot_Q8VI38  (cytoplasm)
   Genes: Gbgt1

1776. usage_prot_Q91UZ1
   prot_pool → prot_Q91UZ1  (cytoplasm)
   Genes: Plcb4

1777. usage_prot_Q91UZ5
   prot_pool → prot_Q91UZ5  (cytoplasm)
   Genes: Impa2

1778. usage_prot_Q91VA0
   prot_pool → prot_Q91VA0  (cytoplasm)
   Genes: Acsm1

1779. usage_prot_Q91VE0
   prot_pool → prot_Q91VE0  (cytoplasm)
   Genes: Slc27a4

1780. usage_prot_Q91VM9
   prot_pool → prot_Q91VM9  (cytoplasm)
   Genes: Ppa2

1781. usage_prot_Q91VR2
   prot_pool → prot_Q91VR2  (cytoplasm)
   Genes: Atp5f1c

1782. usage_prot_Q91W29
   prot_pool → prot_Q91W29  (cytoplasm)
   Genes: Cox4i2

1783. usage_prot_Q91W87
   prot_pool → prot_Q91W87  (cytoplasm)
   Genes: Cyp2d22

1784. usage_prot_Q91W97
   prot_pool → prot_Q91W97  (cytoplasm)
   Genes: Hkdc1

1785. usage_prot_Q91WB2
   prot_pool → prot_Q91WB2  (cytoplasm)
   Genes: Plpp7

1786. usage_prot_Q91WC9
   prot_pool → prot_Q91WC9  (cytoplasm)
   Genes: Daglb

1787. usage_prot_Q91WD8
   prot_pool → prot_Q91WD8  (cytoplasm)
   Genes: Slc24a1

1788. usage_prot_Q91WF7
   prot_pool → prot_Q91WF7  (cytoplasm)
   Genes: Fig4

1789. usage_prot_Q91WH2
   prot_pool → prot_Q91WH2  (cytoplasm)
   Genes: Ugt2b38

1790. usage_prot_Q91WK5
   prot_pool → prot_Q91WK5  (cytoplasm)
   Genes: Gcsh

1791. usage_prot_Q91WL8
   prot_pool → prot_Q91WL8  (cytoplasm)
   Genes: Wwox

1792. usage_prot_Q91WP8
   prot_pool → prot_Q91WP8  (cytoplasm)
   Genes: Ndufv3

1793. usage_prot_Q91WR5
   prot_pool → prot_Q91WR5  (cytoplasm)
   Genes: Akr1c21

1794. usage_prot_Q91WR8
   prot_pool → prot_Q91WR8  (cytoplasm)
   Genes: Gpx6

1795. usage_prot_Q91WS4
   prot_pool → prot_Q91WS4  (cytoplasm)
   Genes: Bhmt2

1796. usage_prot_Q91WW7
   prot_pool → prot_Q91WW7  (cytoplasm)
   Genes: Pnpla3

1797. usage_prot_Q91X34
   prot_pool → prot_Q91X34  (cytoplasm)
   Genes: Baat

1798. usage_prot_Q91X88
   prot_pool → prot_Q91X88  (cytoplasm)
   Genes: Pomgnt1

1799. usage_prot_Q91X91
   prot_pool → prot_Q91X91  (cytoplasm)
   Genes: Qprt

1800. usage_prot_Q91XA9
   prot_pool → prot_Q91XA9  (cytoplasm)
   Genes: Chia1

1801. usage_prot_Q91XD4
   prot_pool → prot_Q91XD4  (cytoplasm)
   Genes: Ftcd

1802. usage_prot_Q91XE0
   prot_pool → prot_Q91XE0  (cytoplasm)
   Genes: Glyat

1803. usage_prot_Q91XU3
   prot_pool → prot_Q91XU3  (cytoplasm)
   Genes: Pip4k2c

1804. usage_prot_Q91Y63
   prot_pool → prot_Q91Y63  (cytoplasm)
   Genes: Slc13a3

1805. usage_prot_Q91Z92
   prot_pool → prot_Q91Z92  (cytoplasm)
   Genes: B3galt6

1806. usage_prot_Q91ZE0
   prot_pool → prot_Q91ZE0  (cytoplasm)
   Genes: Tmlhe

1807. usage_prot_Q91ZQ1
   prot_pool → prot_Q91ZQ1  (cytoplasm)
   Genes: Pde6c

1808. usage_prot_Q920G8
   prot_pool → prot_Q920G8  (cytoplasm)
   Genes: Slc25a37

1809. usage_prot_Q920R6
   prot_pool → prot_Q920R6  (cytoplasm)
   Genes: Atp6v0a4

1810. usage_prot_Q920V1
   prot_pool → prot_Q920V1  (cytoplasm)
   Genes: B3galnt1

1811. usage_prot_Q921Q3
   prot_pool → prot_Q921Q3  (cytoplasm)
   Genes: Alg1

1812. usage_prot_Q921S5
   prot_pool → prot_Q921S5  (cytoplasm)
   Genes: Atp6v0d1

1813. usage_prot_Q923I7
   prot_pool → prot_Q923I7  (cytoplasm)
   Genes: Slc5a2

1814. usage_prot_Q924Y0
   prot_pool → prot_Q924Y0  (cytoplasm)
   Genes: Bbox1

1815. usage_prot_Q99J99
   prot_pool → prot_Q99J99  (cytoplasm)
   Genes: Mpst

1816. usage_prot_Q99JS7
   prot_pool → prot_Q99JS7  (cytoplasm)
   Genes: Pon3

1817. usage_prot_Q99JT9
   prot_pool → prot_Q99JT9  (cytoplasm)
   Genes: Adi1

1818. usage_prot_Q99JY8
   prot_pool → prot_Q99JY8  (cytoplasm)
   Genes: Plpp3

1819. usage_prot_Q99K89
   prot_pool → prot_Q99K89  (cytoplasm)
   Genes: Slco1a5

1820. usage_prot_Q99KF4
   prot_pool → prot_Q99KF4  (cytoplasm)
   Genes: Slc9a1

1821. usage_prot_Q99KF5
   prot_pool → prot_Q99KF5  (cytoplasm)
   Genes: Hprt1

1822. usage_prot_Q99KT3
   prot_pool → prot_Q99KT3  (cytoplasm)
   Genes: Slc19a2

1823. usage_prot_Q99KT8
   prot_pool → prot_Q99KT8  (cytoplasm)
   Genes: Uck2

1824. usage_prot_Q99LC3
   prot_pool → prot_Q99LC3  (cytoplasm)
   Genes: Ndufa10

1825. usage_prot_Q99LC5
   prot_pool → prot_Q99LC5  (cytoplasm)
   Genes: Etfa

1826. usage_prot_Q99LV7
   prot_pool → prot_Q99LV7  (cytoplasm)
   Genes: Pigx

1827. usage_prot_Q99LX3
   prot_pool → prot_Q99LX3  (cytoplasm)
   Genes: Cyp27a1

1828. usage_prot_Q99ME6
   prot_pool → prot_Q99ME6  (cytoplasm)
   Genes: Atp1b4

1829. usage_prot_Q99ML6
   prot_pool → prot_Q99ML6  (cytoplasm)
   Genes: Slc25a2

1830. usage_prot_Q99MY8
   prot_pool → prot_Q99MY8  (cytoplasm)
   Genes: Ash1l

1831. usage_prot_Q99N16
   prot_pool → prot_Q99N16  (cytoplasm)
   Genes: Cyp4f18

1832. usage_prot_Q99N19
   prot_pool → prot_Q99N19  (cytoplasm)
   Genes: Cyp4f13

1833. usage_prot_Q99N99
   prot_pool → prot_Q99N99  (cytoplasm)
   Genes: Srd5a2

1834. usage_prot_Q99NK7
   prot_pool → prot_Q99NK7  (cytoplasm)
   Genes: Tyr

1835. usage_prot_Q99P65
   prot_pool → prot_Q99P65  (cytoplasm)
   Genes: Slc29a3

1836. usage_prot_Q99PD7
   prot_pool → prot_Q99PD7  (cytoplasm)
   Genes: Slc24a3

1837. usage_prot_Q99PG0
   prot_pool → prot_Q99PG0  (cytoplasm)
   Genes: Aadac

1838. usage_prot_Q99PI4
   prot_pool → prot_Q99PI4  (cytoplasm)
   Genes: Lpin3

1839. usage_prot_Q99PL8
   prot_pool → prot_Q99PL8  (cytoplasm)
   Genes: Slc19a3

1840. usage_prot_Q99PN0
   prot_pool → prot_Q99PN0  (cytoplasm)
   Genes: Slc5a5

1841. usage_prot_Q9CPP1
   prot_pool → prot_Q9CPP1  (cytoplasm)
   Genes: Khk

1842. usage_prot_Q9CPP7
   prot_pool → prot_Q9CPP7  (cytoplasm)
   Genes: Lipf

1843. usage_prot_Q9CPQ8
   prot_pool → prot_Q9CPQ8  (cytoplasm)
   Genes: Atp5mg

1844. usage_prot_Q9CPT3
   prot_pool → prot_Q9CPT3  (cytoplasm)
   Genes: Nanp

1845. usage_prot_Q9CPU2
   prot_pool → prot_Q9CPU2  (cytoplasm)
   Genes: Ndufb2

1846. usage_prot_Q9CPU4
   prot_pool → prot_Q9CPU4  (cytoplasm)
   Genes: Mgst3

1847. usage_prot_Q9CPY7
   prot_pool → prot_Q9CPY7  (cytoplasm)
   Genes: Lap3

1848. usage_prot_Q9CQ43
   prot_pool → prot_Q9CQ43  (cytoplasm)
   Genes: Dut

1849. usage_prot_Q9CQ65
   prot_pool → prot_Q9CQ65  (cytoplasm)
   Genes: Mtap

1850. usage_prot_Q9CQ75
   prot_pool → prot_Q9CQ75  (cytoplasm)
   Genes: Ndufa2

1851. usage_prot_Q9CQB4
   prot_pool → prot_Q9CQB4  (cytoplasm)
   Genes: Uqcrb

1852. usage_prot_Q9CQC2
   prot_pool → prot_Q9CQC2  (cytoplasm)
   Genes: Clps

1853. usage_prot_Q9CQJ1
   prot_pool → prot_Q9CQJ1  (cytoplasm)
   Genes: Higd2a

1854. usage_prot_Q9CQQ7
   prot_pool → prot_Q9CQQ7  (cytoplasm)
   Genes: Atp5pb

1855. usage_prot_Q9CQY9
   prot_pool → prot_Q9CQY9  (cytoplasm)
   Genes: Ndufc1

1856. usage_prot_Q9CQZ5
   prot_pool → prot_Q9CQZ5  (cytoplasm)
   Genes: Ndufa6

1857. usage_prot_Q9CQZ6
   prot_pool → prot_Q9CQZ6  (cytoplasm)
   Genes: Ndufb3

1858. usage_prot_Q9CR61
   prot_pool → prot_Q9CR61  (cytoplasm)
   Genes: Ndufb7

1859. usage_prot_Q9CR68
   prot_pool → prot_Q9CR68  (cytoplasm)
   Genes: Uqcrfs1

1860. usage_prot_Q9CR84
   prot_pool → prot_Q9CR84  (cytoplasm)
   Genes: Atp5mc1

1861. usage_prot_Q9CRA4
   prot_pool → prot_Q9CRA4  (cytoplasm)
   Genes: Msmo1

1862. usage_prot_Q9CRA7
   prot_pool → prot_Q9CRA7  (cytoplasm)
   Genes: Dmac2l

1863. usage_prot_Q9CRF4
   prot_pool → prot_Q9CRF4  (cytoplasm)
   Genes: Oxct1

1864. usage_prot_Q9CS42
   prot_pool → prot_Q9CS42  (cytoplasm)
   Genes: Prps2

1865. usage_prot_Q9CTE2
   prot_pool → prot_Q9CTE2  (cytoplasm)
   Genes: Sucla2

1866. usage_prot_Q9CU60
   prot_pool → prot_Q9CU60  (cytoplasm)
   Genes: Oga

1867. usage_prot_Q9CVN7
   prot_pool → prot_Q9CVN7  (cytoplasm)
   Genes: Slc26a2

1868. usage_prot_Q9CVX4
   prot_pool → prot_Q9CVX4  (cytoplasm)
   Genes: Abcc3

1869. usage_prot_Q9CVZ0
   prot_pool → prot_Q9CVZ0  (cytoplasm)
   Genes: Slc38a4

1870. usage_prot_Q9CWA5
   prot_pool → prot_Q9CWA5  (cytoplasm)
   Genes: Nme3

1871. usage_prot_Q9CX10
   prot_pool → prot_Q9CX10  (cytoplasm)
   Genes: Slc25a27

1872. usage_prot_Q9CX98
   prot_pool → prot_Q9CX98  (cytoplasm)
   Genes: Cyp2u1

1873. usage_prot_Q9CXB2
   prot_pool → prot_Q9CXB2  (cytoplasm)
   Genes: Slc10a6

1874. usage_prot_Q9CXI0
   prot_pool → prot_Q9CXI0  (cytoplasm)
   Genes: Coq5

1875. usage_prot_Q9CXI3
   prot_pool → prot_Q9CXI3  (cytoplasm)
   Genes: Moxd1

1876. usage_prot_Q9CXV1
   prot_pool → prot_Q9CXV1  (cytoplasm)
   Genes: Sdhd

1877. usage_prot_Q9CXY9
   prot_pool → prot_Q9CXY9  (cytoplasm)
   Genes: Pigk

1878. usage_prot_Q9CZN7
   prot_pool → prot_Q9CZN7  (cytoplasm)
   Genes: Shmt2

1879. usage_prot_Q9CZS1
   prot_pool → prot_Q9CZS1  (cytoplasm)
   Genes: Aldh1b1

1880. usage_prot_Q9D051
   prot_pool → prot_Q9D051  (cytoplasm)
   Genes: Pdhb

1881. usage_prot_Q9D1E6
   prot_pool → prot_Q9D1E6  (cytoplasm)
   Genes: Tbcb

1882. usage_prot_Q9D1E8
   prot_pool → prot_Q9D1E8  (cytoplasm)
   Genes: Agpat5

1883. usage_prot_Q9D1Q4
   prot_pool → prot_Q9D1Q4  (cytoplasm)
   Genes: Dpm3

1884. usage_prot_Q9D2H1
   prot_pool → prot_Q9D2H1  (cytoplasm)
   Genes: Cox7b2

1885. usage_prot_Q9D2H2
   prot_pool → prot_Q9D2H2  (cytoplasm)
   Genes: Ak7

1886. usage_prot_Q9D2Y9
   prot_pool → prot_Q9D2Y9  (cytoplasm)
   Genes: Elovl7

1887. usage_prot_Q9D306
   prot_pool → prot_Q9D306  (cytoplasm)
   Genes: Mgat4c

1888. usage_prot_Q9D3B1
   prot_pool → prot_Q9D3B1  (cytoplasm)
   Genes: Hacd2

1889. usage_prot_Q9D4B1
   prot_pool → prot_Q9D4B1  (cytoplasm)
   Genes: Sgms2

1890. usage_prot_Q9D4D4
   prot_pool → prot_Q9D4D4  (cytoplasm)
   Genes: Tktl2

1891. usage_prot_Q9D4F2
   prot_pool → prot_Q9D4F2  (cytoplasm)
   Genes: Plpp6

1892. usage_prot_Q9D4M9
   prot_pool → prot_Q9D4M9  (cytoplasm)
   Genes: Galnt15

1893. usage_prot_Q9D4R2
   prot_pool → prot_Q9D4R2  (cytoplasm)
   Genes: Mgat4d

1894. usage_prot_Q9D4V0
   prot_pool → prot_Q9D4V0  (cytoplasm)
   Genes: Etnk1

1895. usage_prot_Q9D517
   prot_pool → prot_Q9D517  (cytoplasm)
   Genes: Agpat3

1896. usage_prot_Q9D593
   prot_pool → prot_Q9D593  (cytoplasm)
   Genes: Atp6v1e2

1897. usage_prot_Q9D5H4
   prot_pool → prot_Q9D5H4  (cytoplasm)
   Genes: Ftmt

1898. usage_prot_Q9D6E8
   prot_pool → prot_Q9D6E8  (cytoplasm)
   Genes: Tymp

1899. usage_prot_Q9D6J5
   prot_pool → prot_Q9D6J5  (cytoplasm)
   Genes: Ndufb8

1900. usage_prot_Q9D6J6
   prot_pool → prot_Q9D6J6  (cytoplasm)
   Genes: Ndufv2

1901. usage_prot_Q9D6N1
   prot_pool → prot_Q9D6N1  (cytoplasm)
   Genes: Ca13

1902. usage_prot_Q9D6X5
   prot_pool → prot_Q9D6X5  (cytoplasm)
   Genes: Slc52a3

1903. usage_prot_Q9D7X8
   prot_pool → prot_Q9D7X8  (cytoplasm)
   Genes: Ggct

1904. usage_prot_Q9D816
   prot_pool → prot_Q9D816  (cytoplasm)
   Genes: Cyp2c55

1905. usage_prot_Q9D819
   prot_pool → prot_Q9D819  (cytoplasm)
   Genes: Ppa1

1906. usage_prot_Q9D8C9
   prot_pool → prot_Q9D8C9  (cytoplasm)
   Genes: Pnp2

1907. usage_prot_Q9D8F3
   prot_pool → prot_Q9D8F3  (cytoplasm)
   Genes: Slc52a2

1908. usage_prot_Q9D939
   prot_pool → prot_Q9D939  (cytoplasm)
   Genes: Sult1c2

1909. usage_prot_Q9D964
   prot_pool → prot_Q9D964  (cytoplasm)
   Genes: Gatm

1910. usage_prot_Q9D967
   prot_pool → prot_Q9D967  (cytoplasm)
   Genes: Mdp1

1911. usage_prot_Q9DA79
   prot_pool → prot_Q9DA79  (cytoplasm)
   Genes: Dpep3

1912. usage_prot_Q9DAK4
   prot_pool → prot_Q9DAK4  (cytoplasm)
   Genes: Fabp12

1913. usage_prot_Q9DAK9
   prot_pool → prot_Q9DAK9  (cytoplasm)
   Genes: Phpt1

1914. usage_prot_Q9DB41
   prot_pool → prot_Q9DB41  (cytoplasm)
   Genes: Slc25a18

1915. usage_prot_Q9DB77
   prot_pool → prot_Q9DB77  (cytoplasm)
   Genes: Uqcrc2

1916. usage_prot_Q9DBA8
   prot_pool → prot_Q9DBA8  (cytoplasm)
   Genes: Amdhd1

1917. usage_prot_Q9DBL7
   prot_pool → prot_Q9DBL7  (cytoplasm)
   Genes: Coasy

1918. usage_prot_Q9DBT5
   prot_pool → prot_Q9DBT5  (cytoplasm)
   Genes: Ampd2

1919. usage_prot_Q9DC70
   prot_pool → prot_Q9DC70  (cytoplasm)
   Genes: Ndufs7

1920. usage_prot_Q9DCC4
   prot_pool → prot_Q9DCC4  (cytoplasm)
   Genes: Pycr3

1921. usage_prot_Q9DCL9
   prot_pool → prot_Q9DCL9  (cytoplasm)
   Genes: Paics

1922. usage_prot_Q9DCP2
   prot_pool → prot_Q9DCP2  (cytoplasm)
   Genes: Slc38a3

1923. usage_prot_Q9DCT2
   prot_pool → prot_Q9DCT2  (cytoplasm)
   Genes: Ndufs3

1924. usage_prot_Q9DCX2
   prot_pool → prot_Q9DCX2  (cytoplasm)
   Genes: Atp5pd

1925. usage_prot_Q9DCZ1
   prot_pool → prot_Q9DCZ1  (cytoplasm)
   Genes: Gmpr

1926. usage_prot_Q9EP78
   prot_pool → prot_Q9EP78  (cytoplasm)
   Genes: Chst7

1927. usage_prot_Q9EPK3
   prot_pool → prot_Q9EPK3  (cytoplasm)
   Genes: Ndufb9

1928. usage_prot_Q9EPL0
   prot_pool → prot_Q9EPL0  (cytoplasm)
   Genes: Xylt2

1929. usage_prot_Q9EPS3
   prot_pool → prot_Q9EPS3  (cytoplasm)
   Genes: Glce

1930. usage_prot_Q9EQ06
   prot_pool → prot_Q9EQ06  (cytoplasm)
   Genes: Hsd17b11

1931. usage_prot_Q9EQ08
   prot_pool → prot_Q9EQ08  (cytoplasm)
   Genes: Sgsh

1932. usage_prot_Q9EQC0
   prot_pool → prot_Q9EQC0  (cytoplasm)
   Genes: Chst1

1933. usage_prot_Q9EQG9
   prot_pool → prot_Q9EQG9  (cytoplasm)
   Genes: Cert1

1934. usage_prot_Q9EQH7
   prot_pool → prot_Q9EQH7  (cytoplasm)
   Genes: Ndst3

1935. usage_prot_Q9EQW4
   prot_pool → prot_Q9EQW4  (cytoplasm)
   Genes: Cyp3a44

1936. usage_prot_Q9EQW8
   prot_pool → prot_Q9EQW8  (cytoplasm)
   Genes: Ndst4

1937. usage_prot_Q9ER35
   prot_pool → prot_Q9ER35  (cytoplasm)
   Genes: Fn3k

1938. usage_prot_Q9ERK6
   prot_pool → prot_Q9ERK6  (cytoplasm)
   Genes: Phex

1939. usage_prot_Q9ERS2
   prot_pool → prot_Q9ERS2  (cytoplasm)
   Genes: Ndufa13

1940. usage_prot_Q9ES88
   prot_pool → prot_Q9ES88  (cytoplasm)
   Genes: Slc13a2

1941. usage_prot_Q9ESG4
   prot_pool → prot_Q9ESG4  (cytoplasm)
   Genes: Cltrn

1942. usage_prot_Q9ESL0
   prot_pool → prot_Q9ESL0  (cytoplasm)
   Genes: Oxct2b

1943. usage_prot_Q9ESZ5
   prot_pool → prot_Q9ESZ5  (cytoplasm)
   Genes: Acaca

1944. usage_prot_Q9JHE4
   prot_pool → prot_Q9JHE4  (cytoplasm)
   Genes: Gal3st1

1945. usage_prot_Q9JHF7
   prot_pool → prot_Q9JHF7  (cytoplasm)
   Genes: Hpgds

1946. usage_prot_Q9JHI4
   prot_pool → prot_Q9JHI4  (cytoplasm)
   Genes: Slc13a1

1947. usage_prot_Q9JHI5
   prot_pool → prot_Q9JHI5  (cytoplasm)
   Genes: Ivd

1948. usage_prot_Q9JHI9
   prot_pool → prot_Q9JHI9  (cytoplasm)
   Genes: Slc40a1

1949. usage_prot_Q9JHU9
   prot_pool → prot_Q9JHU9  (cytoplasm)
   Genes: Isyna1

1950. usage_prot_Q9JI67
   prot_pool → prot_Q9JI67  (cytoplasm)
   Genes: B3galt5

1951. usage_prot_Q9JJ06
   prot_pool → prot_Q9JJ06  (cytoplasm)
   Genes: C1galt1

1952. usage_prot_Q9JJ90
   prot_pool → prot_Q9JJ90  (cytoplasm)
   Genes: Pdxp

1953. usage_prot_Q9JJA0
   prot_pool → prot_Q9JJA0  (cytoplasm)
   Genes: Gstz1

1954. usage_prot_Q9JJQ0
   prot_pool → prot_Q9JJQ0  (cytoplasm)
   Genes: Pigb

1955. usage_prot_Q9JJS6
   prot_pool → prot_Q9JJS6  (cytoplasm)
   Genes: Bco1

1956. usage_prot_Q9JL27
   prot_pool → prot_Q9JL27  (cytoplasm)
   Genes: Fut2

1957. usage_prot_Q9JL39
   prot_pool → prot_Q9JL39  (cytoplasm)
   Genes: Abcb11

1958. usage_prot_Q9JL42
   prot_pool → prot_Q9JL42  (cytoplasm)
   Genes: Abcc2

1959. usage_prot_Q9JL43
   prot_pool → prot_Q9JL43  (cytoplasm)
   Genes: Abcc5

1960. usage_prot_Q9JM14
   prot_pool → prot_Q9JM14  (cytoplasm)
   Genes: Nt5c

1961. usage_prot_Q9JMA7
   prot_pool → prot_Q9JMA7  (cytoplasm)
   Genes: Cyp3a41b

1962. usage_prot_Q9JMA9
   prot_pool → prot_Q9JMA9  (cytoplasm)
   Genes: Slc6a14

1963. usage_prot_Q9JMK0
   prot_pool → prot_Q9JMK0  (cytoplasm)
   Genes: B4galt5

1964. usage_prot_Q9QUJ7
   prot_pool → prot_Q9QUJ7  (cytoplasm)
   Genes: Acsl4

1965. usage_prot_Q9QUL3
   prot_pool → prot_Q9QUL3  (cytoplasm)
   Genes: Pla2g2e

1966. usage_prot_Q9QUP4
   prot_pool → prot_Q9QUP4  (cytoplasm)
   Genes: Chst5

1967. usage_prot_Q9QWG7
   prot_pool → prot_Q9QWG7  (cytoplasm)
   Genes: Sult1b1

1968. usage_prot_Q9QWR8
   prot_pool → prot_Q9QWR8  (cytoplasm)
   Genes: Naga

1969. usage_prot_Q9QXE6
   prot_pool → prot_Q9QXE6  (cytoplasm)
   Genes: Mlycd

1970. usage_prot_Q9QXN5
   prot_pool → prot_Q9QXN5  (cytoplasm)
   Genes: Miox

1971. usage_prot_Q9QXQ1
   prot_pool → prot_Q9QXQ1  (cytoplasm)
   Genes: Pde7b

1972. usage_prot_Q9QXW9
   prot_pool → prot_Q9QXW9  (cytoplasm)
   Genes: Slc7a8

1973. usage_prot_Q9QXX3
   prot_pool → prot_Q9QXX3  (cytoplasm)
   Genes: Pla2g10

1974. usage_prot_Q9QY65
   prot_pool → prot_Q9QY65  (cytoplasm)
   Genes: Slc12a4

1975. usage_prot_Q9QY93
   prot_pool → prot_Q9QY93  (cytoplasm)
   Genes: Dctpp1

1976. usage_prot_Q9QYK5
   prot_pool → prot_Q9QYK5  (cytoplasm)
   Genes: Hs6st1

1977. usage_prot_Q9QZ39
   prot_pool → prot_Q9QZ39  (cytoplasm)
   Genes: St6galnac1

1978. usage_prot_Q9QZA0
   prot_pool → prot_Q9QZA0  (cytoplasm)
   Genes: Ca5b

1979. usage_prot_Q9QZD8
   prot_pool → prot_Q9QZD8  (cytoplasm)
   Genes: Slc25a10

1980. usage_prot_Q9QZS6
   prot_pool → prot_Q9QZS6  (cytoplasm)
   Genes: Hs3st3b1

1981. usage_prot_Q9QZT4
   prot_pool → prot_Q9QZT4  (cytoplasm)
   Genes: Pla2g2f

1982. Formation of 2-Linoleoylglycerophosphoethanolamine by Phospholipase A2
   H2O + Phosphatidylethanolamine + 9.71643 prot_Q9QZT4 → R Total 2 Position + H+ + 2-Linoleoylglycerophosphoethanolamine  (cytoplasm)
   Genes: Pla2g2f

1983. usage_prot_Q9QZZ3
   prot_pool → prot_Q9QZZ3  (cytoplasm)
   Genes: Crot

1984. usage_prot_Q9R092
   prot_pool → prot_Q9R092  (cytoplasm)
   Genes: Rdh8

1985. usage_prot_Q9R0M5
   prot_pool → prot_Q9R0M5  (cytoplasm)
   Genes: Tpk1

1986. usage_prot_Q9R0Q7
   prot_pool → prot_Q9R0Q7  (cytoplasm)
   Genes: Ptges3

1987. usage_prot_Q9R0Z4
   prot_pool → prot_Q9R0Z4  (cytoplasm)
   Genes: Ehhadh

1988. usage_prot_Q9R155
   prot_pool → prot_Q9R155  (cytoplasm)
   Genes: Slc26a4

1989. usage_prot_Q9R1C6
   prot_pool → prot_Q9R1C6  (cytoplasm)
   Genes: Dgke

1990. usage_prot_Q9R1R8
   prot_pool → prot_Q9R1R8  (cytoplasm)
   Genes: Rdh11

1991. usage_prot_Q9WU65
   prot_pool → prot_Q9WU65  (cytoplasm)
   Genes: Gk2

1992. usage_prot_Q9WUJ4
   prot_pool → prot_Q9WUJ4  (cytoplasm)
   Genes: Slc9a2

1993. usage_prot_Q9WUJ5
   prot_pool → prot_Q9WUJ5  (cytoplasm)
   Genes: Slc9a3

1994. usage_prot_Q9WUM5
   prot_pool → prot_Q9WUM5  (cytoplasm)
   Genes: Suclg1

1995. usage_prot_Q9WUZ9
   prot_pool → prot_Q9WUZ9  (cytoplasm)
   Genes: Entpd5

1996. usage_prot_Q9WV27
   prot_pool → prot_Q9WV27  (cytoplasm)
   Genes: Atp1a4

1997. usage_prot_Q9WV38
   prot_pool → prot_Q9WV38  (cytoplasm)
   Genes: Slc2a5

1998. usage_prot_Q9WVC8
   prot_pool → prot_Q9WVC8  (cytoplasm)
   Genes: Slc26a3

1999. usage_prot_Q9WVF6
   prot_pool → prot_Q9WVF6  (cytoplasm)
   Genes: Pla2g2d

2000. usage_prot_Q9WVG5
   prot_pool → prot_Q9WVG5  (cytoplasm)
   Genes: Lipg

2001. usage_prot_Q9WVK8
   prot_pool → prot_Q9WVK8  (cytoplasm)
   Genes: Cyp46a1

2002. usage_prot_Q9WVL3
   prot_pool → prot_Q9WVL3  (cytoplasm)
   Genes: Slc12a7

2003. usage_prot_Q9Z0F0
   prot_pool → prot_Q9Z0F0  (cytoplasm)
   Genes: B3galt4

2004. usage_prot_Q9Z0F5
   prot_pool → prot_Q9Z0F5  (cytoplasm)
   Genes: Ch25h

2005. usage_prot_Q9Z0L8
   prot_pool → prot_Q9Z0L8  (cytoplasm)
   Genes: Ggh

2006. usage_prot_Q9Z186
   prot_pool → prot_Q9Z186  (cytoplasm)
   Genes: G6pc2

2007. usage_prot_Q9Z1B3
   prot_pool → prot_Q9Z1B3  (cytoplasm)
   Genes: Plcb1

2008. usage_prot_Q9Z1G4
   prot_pool → prot_Q9Z1G4  (cytoplasm)
   Genes: Atp6v0a1

2009. usage_prot_Q9Z295
   prot_pool → prot_Q9Z295  (cytoplasm)
   Genes: Slc37a4

2010. usage_prot_Q9Z2A7
   prot_pool → prot_Q9Z2A7  (cytoplasm)
   Genes: Dgat1

2011. usage_prot_Q9Z2Z9
   prot_pool → prot_Q9Z2Z9  (cytoplasm)
   Genes: Gfpt2

2012. usage_prot_Q9Z306
   prot_pool → prot_Q9Z306  (cytoplasm)
   Genes: Slc22a4

2013. usage_prot_R4I3X7
   prot_pool → prot_R4I3X7  (cytoplasm)
   Genes: Dgka

2014. usage_prot_S4R255
   prot_pool → prot_S4R255  (cytoplasm)
   Genes: Nos1

2015. usage_prot_S4R2M3
   prot_pool → prot_S4R2M3  (cytoplasm)
   Genes: Dagla

2016. usage_prot_V5TDK8
   prot_pool → prot_V5TDK8  (cytoplasm)
   Genes: Pla2g2a

2017. Formation of 2-Linoleoylglycerophosphoethanolamine by Phospholipase A2
   H2O + Phosphatidylethanolamine + 8.30889 prot_V5TDK8 → R Total 2 Position + H+ + 2-Linoleoylglycerophosphoethanolamine  (cytoplasm)
   Genes: Pla2g2a

2018. usage_prot_V9GWV0
   prot_pool → prot_V9GWV0  (cytoplasm)
   Genes: Sult2a6

2019. usage_prot_V9GX56
   prot_pool → prot_V9GX56  (cytoplasm)
   Genes: Pank2

2020. usage_prot_V9GXI2
   prot_pool → prot_V9GXI2  (cytoplasm)
   Genes: Elovl4

2021. usage_prot_V9GXV0
   prot_pool → prot_V9GXV0  (cytoplasm)
   Genes: Idh3b

2022. usage_prot_Z4YJC9
   prot_pool → prot_Z4YJC9  (cytoplasm)
   Genes: Npc1l1

2023. usage_prot_Z4YLB0
   prot_pool → prot_Z4YLB0  (cytoplasm)
   Genes: Abo

2024. usage_prot_standard
   prot_pool → prot_standard  (cytoplasm)
   Genes: std [standard]

2025. ATP maintenance requirement, EC 3.6.1.15, 3.6.1.3, 3.6.1.5, 3.6.1.8, 3.6.3.1, 3.6.3.10, 3.6.3.11, 3.6.3.12, 3.6.3.14, 3.6.3.15, 3.6.3.16, 3.6.3.17, 3.6.3.18, 3.6.3.19, 3.6.3.2, 3.6.3.20, 3.6.3.21, 3.6.3.22, 3.6.3.23, 3.6.3.24, 3.6.3.25, 3.6.3.26, 3.6.3.27, 3.6.3.28, 3.6.3.29, 3.6.3.3, 3.6.3.30, 3.6.3.31, 3.6.3.32, 3.6.3.33, 3.6.3.34, 3.6.3.35, 3.6.3.36, 3.6.3.37, 3.6.3.38, 3.6.3.39, 3.6.3.4, 3.6.3.40, 3.6.3.41, 3.6.3.42, 3.6.3.43, 3.6.3.44, 3.6.3.46, 3.6.3.47, 3.6.3.48, 3.6.3.49, 3.6.3.5, 3.6.3.50, 3.6.3.51, 3.6.3.52, 3.6.3.53, 3.6.3.54, 3.6.3.6, 3.6.3.7, 3.6.3.8, 3.6.3.9, 3.6.4.1, 3.6.4.10, 3.6.4.11, 3.6.4.12, 3.6.4.13, 3.6.4.2, 3.6.4.3, 3.6.4.4, 3.6.4.5, 3.6.4.6, 3.6.4.7, 3.6.4.8, 3.6.4.9
   ATP + H2O + 0.912804 prot_standard → ADP + H+ + Orthophosphate  (cytoplasm)
   Rhea 13065, 13066; KEGG R00086; MetaNetX MNXR96131

2026. Quinone oxidoreductase, EC 1.6.5.2
   H+ [mitochondrion] + NADH [mitochondrion] + 0.912804 prot_standard [cytoplasm] + Ubiquinone-10 [mitochondrion] → NAD+ [mitochondrion] + Ubiquinol-10 [mitochondrion]
   Rhea 46163, 46161; KEGG R07358 Closed in the default model.

2027. Hdroperoxy-linolelic acid transport, prec
   13-L-Hydroperoxylinoleic Acid [cytoplasm] → 13-L-Hydroperoxylinoleic Acid [presynaptic cytoplasm]

2028. Hdroperoxy-linolelic acid transport, prec (reversible)
   13-L-Hydroperoxylinoleic Acid [presynaptic cytoplasm] → 13-L-Hydroperoxylinoleic Acid [cytoplasm]

2029. Glutamate transport, prec
   L-Glutamate [cytoplasm] → L-Glutamate [presynaptic cytoplasm]

2030. Glutamate transport, prec (reversible)
   L-Glutamate [presynaptic cytoplasm] → L-Glutamate [cytoplasm]

2031. Glutamate transport, syn
   L-Glutamate [presynaptic cytoplasm] → L-Glutamate [synaptic cleft]

2032. Glycine transport, prec
   Glycine [cytoplasm] → Glycine [presynaptic cytoplasm]

2033. Glycine transport, prec (reversible)
   Glycine [presynaptic cytoplasm] → Glycine [cytoplasm]

2034. Glycine transport, syn
   Glycine [presynaptic cytoplasm] → Glycine [synaptic cleft]

2035. Linolenic transport, prec
   Linoleate [cytoplasm] → Linoleate [presynaptic cytoplasm]

2036. Linolenic transport, prec (reversible)
   Linoleate [presynaptic cytoplasm] → Linoleate [cytoplasm]